One subsystem of SRR9220674.asm1 (Gibbons-Lab/2021_microbiome_course_data), a genome-scale metabolic model of an organism or community that the file does not name: 8 reactions and 2 genes.
The model file names no subsystems; reactions are grouped by the subsystem or pathway that their identifiers have in BiGG, VMH, KEGG or MetaCyc, so a group may be only a fragment of its pathway.

reaction | equation | compartment | EC | gene rule | PMID
HMEDS | 2-C-methyl-D-erythritol 2,4-cyclodiphosphate + 2 Reduced ferredoxin -> 2 Oxidized ferredoxin + H2O + Hmbpp c | cytosol | - | k141_63_119 | -
HMEDR | 2 H+ + Hmbpp c + NADH -> H2O + Isopentenyl diphosphate + NAD+ | cytosol | - | - | -
DCPDPS | Farnesyl diphosphate + 7 Isopentenyl diphosphate -> (E,E,E,E,E,E,E,Z,Z) Decaprenyl diphosphate + 7 Diphosphate | cytosol | - | - | -
UDPDPS2 | (E,E,E,E,E,E,E,Z,Z) Decaprenyl diphosphate + Isopentenyl diphosphate + H+ -> Diphosphate + Undecaprenyl diphosphate | cytosol | - | k141_63_115 | -
Decaprenyl synthase | Farnesyl diphosphate + 7 Isopentenyl diphosphate -> All trans Decaprenyl diphosphate + 7 Diphosphate | cytosol | 2.5.1.91 | k141_63_115 | -
Undecaprenyl-diphosphate synthase | All trans Decaprenyl diphosphate + Isopentenyl diphosphate + H+ -> Diphosphate + Undecaprenyl diphosphate | cytosol | - | k141_63_115 | -
IPDPUDCT | Geranylgeranyl diphosphate + 7 Isopentenyl diphosphate + H+ -> 7 Diphosphate + Undecaprenyl diphosphate | cytosol | - | k141_63_115 | -
2C-methyl-D-erythritol 2,4 cyclodiphosphate dehydratase | 2-C-methyl-D-erythritol 2,4-cyclodiphosphate + H+ -> 1-hydroxy-2-methyl-2-(E)-butenyl 4-diphosphate + H2O | cytosol | - | k141_63_119 | -

Genes: k141_63_115, k141_63_119

Subsystem: Polyprenyl Metabolism